One subsystem of bacc_sp_cf (Porthmeus/MeMoMe), a genome-scale metabolic model of an organism or community that the file does not name: 10 reactions.

reaction | equation | compartment | EC | gene rule | PMID
Acetyl-CoA:D-glucosamine-1-phosphate N-acetyltransferase | Acetyl-CoA + D-Glucosamine1-phosphate → H+ + CoA + N-Acetyl-D-glucosamine1-phosphate | cytosol | 2.3.1.157 | - | -
UTP:N-acetyl-alpha-D-glucosamine-1-phosphate uridylyltransferase | UTP + N-Acetyl-D-glucosamine1-phosphate + H+ → PPi + UDP-N-acetylglucosamine | cytosol | 2.7.7.23 | - | -
UDP-N-acetyl-D-glucosamine 2-epimerase | H2O + UDP-N-acetylglucosamine → UDP + N-Acetyl-D-mannosamine + H+ | cytosol | 3.2.1.183, 5.1.3.14 | - | -
N-Acyl-D-glucosamine 2-epimerase | N-Acetyl-D-glucosamine ⇌ N-Acetyl-D-mannosamine | cytosol | 2.7.1.59, 5.1.3.8 | - | -
UDP-N-acetyl-D-glucosamine 2-epimerase | UDP-N-acetylglucosamine ⇌ UDP-N-acetyl-D-mannosamine | cytosol | 5.1.3.14 | - | -
UDP-N-acetylglucosamine-N-acetylmuramyl-(pentapeptide)pyrophosphoryl-undecaprenol N-acetylglucosamine transferase | UDP-N-acetylglucosamine + MurAc(oyl-L-Ala-D-gamma-Glu-L-Lys-D-Ala-D-Ala)-diphospho- undecaprenol ⇌ UDP + Undecaprenyl-diphospho-N-acetylmuramoyl-(N-acetylglucosamine)-L-alanyl-gamma-D-glutamyl-L-lysyl-D-alanyl-D-alanine | cytosol | 2.4.1.227 | - | -
UDP-N-acetylglucosamine-N-acetylmuramyl-(pentapeptide)pyrophosphoryl-undecaprenol N-acetylglucosamine transferase | UDP-N-acetylglucosamine + Undecaprenyl-diphospho-N-acetylmuramoyl-L-alanyl-D-glutamyl-meso-2-6-diaminopimeloyl-D-alanyl-D-alanine ⇌ UDP + Undecaprenyl-diphospho-N-acetylmuramoyl--N-acetylglucosamine-L-ala-D-glu-meso-2-6-diaminopimeloyl-D-ala-D-ala + H+ | cytosol | 2.4.1.227 | - | -
D-Glucosamine 1-phosphate 1,6-phosphomutase | D-Glucosamine1-phosphate ⇌ D-Glucosamine phosphate | cytosol | 5.4.2.10 | - | -
D-Glucosamine-6-phosphate ketol-isomerase(deaminating) | H2O + D-Glucosamine phosphate ⇌ D-fructose-6-phosphate + NH3 | cytosol | 3.5.99.6 | - | -
MECDPDH | H+ + NADH + 2-C-methyl-D-erythritol2-4-cyclodiphosphate → NAD + H2O + 1-Hydroxy-2-methyl-2-butenyl 4-diphosphate | cytosol | - | - | - Closed in the default model.

Subsystem: (70) UDP-N-acetyl-D-glucosamine biosynthesis II